Cofactor and Prosthetic Group Biosynthesis in an organism or community that the file does not name
Subsystem of agita_genomic (mishakula-group/Dechloromonas_agitata_GSM), a genome-scale metabolic model of an organism or community that the file does not name. It holds 69 reactions and 62 genes.
The model file names no subsystems; reactions are grouped by the subsystem or pathway that their identifiers have in BiGG, VMH, KEGG or MetaCyc, so a group may be only a fragment of its pathway.

- 2 5-Aminolevulinate0 [agitata_c] + 0.01 agitata_PPBNGS_agitata_c upper bound [fraction_reaction] => 2 H2O0 [agitata_c] + H+0 [agitata_c] + Porphobilinogen0 [agitata_c]. 5-aminolevulinate hydro-lyase (adding 5-aminolevulinate and cyclizing; porphobilinogen-forming) (EC 4.2.1.24), encoded by agitata_NZ_KI912532_1_1547017_1547931.
- H2O0 [agitata_c] + 4 Porphobilinogen0 [agitata_c] + 0.01 agitata_HMBS_agitata_c upper bound [fraction_reaction] => Hydroxymethylbilane0 [agitata_c] + 4 NH30 [agitata_c]. porphobilinogen:(4-[2-carboxyethyl]-3-[carboxymethyl]pyrrol-2-yl)methyltransferase (hydrolysing) (EC 2.5.1.61, 4.3.1.8), encoded by agitata_NZ_KI912532_1_1434364_1435263.
- Hydroxymethylbilane0 [agitata_c] + 0.01 agitata_UPP3S_agitata_c upper bound [fraction_reaction] <=> H2O0 [agitata_c] + UroporphyrinogenIII0 [agitata_c] + 0.01 agitata_UPP3S_agitata_c lower bound [fraction_reaction]. Hydroxymethylbilane hydro-lyase(cyclizing) (EC 4.2.1.75), no gene assigned.
- H2O0 [agitata_c] + NAD0 [agitata_c] + 0.01 agitata_NADDP_agitata_c upper bound [fraction_reaction] => AMP0 [agitata_c] + 2 H+0 [agitata_c] + Nicotinamide ribonucleotide0 [agitata_c]. NAD+ phosphohydrolase (EC 3.6.1.9, 3.6.1.12, 3.6.1.65), encoded by agitata_NZ_KI912532_1_2679680_2680441 or agitata_NZ_KI912532_1_3502391_3501948 or agitata_NZ_KI912532_1_676148_675546.
- L-Aspartate0 [agitata_c] + H+0 [agitata_c] + 0.01 agitata_ASP1DC_agitata_c upper bound [fraction_reaction] => beta-Alanine0 [agitata_c] + CO20 [agitata_c]. L-aspartate 1-carboxy-lyase (beta-alanine-forming) (EC 4.1.1.11), encoded by agitata_NZ_KI912532_1_3531838_3532218.
- beta-Alanine0 [agitata_c] + ATP0 [agitata_c] + Pantoate0 [agitata_c] + 0.01 agitata_PANTS_agitata_c upper bound [fraction_reaction] => AMP0 [agitata_c] + 2 H+0 [agitata_c] + PAN0 [agitata_c] + PPi0 [agitata_c]. (R)-Pantoate:beta-alanine ligase (AMP-forming) (EC 6.3.2.1), encoded by agitata_NZ_KI912532_1_3530923_3531744.
- ATP0 [agitata_c] + H+0 [agitata_c] + Thiamine phosphate0 [agitata_c] + 0.01 agitata_TMPK_agitata_c upper bound [fraction_reaction] => ADP0 [agitata_c] + TPP0 [agitata_c]. ATP:thiamin-phosphate phosphotransferase (EC 2.7.4.16), encoded by agitata_NZ_KI912532_1_1343973_1343002.
- H2O0 [agitata_c] + TPP0 [agitata_c] + 0.01 agitata_TDP_agitata_c upper bound [fraction_reaction] => 2 H+0 [agitata_c] + Phosphate0 [agitata_c] + Thiamine phosphate0 [agitata_c]. Thiamin diphosphate phosphohydrolase (EC 3.6.1.15), no gene assigned.
- NADP0 [agitata_c] + Tetrahydrofolate0 [agitata_c] + 0.01 agitata_DHFR_agitata_c upper bound [fraction_reaction] <=> Dihydrofolate0 [agitata_c] + H+0 [agitata_c] + NADPH0 [agitata_c] + 0.01 agitata_DHFR_agitata_c lower bound [fraction_reaction]. 5,6,7,8-tetrahydrofolate:NADP+ oxidoreductase (EC 1.5.1.3, 1.5.1.4), encoded by agitata_NZ_KI912532_1_1502968_1502504.
- DMAPP0 [agitata_c] + Isopentenyldiphosphate0 [agitata_c] + 0.01 agitata_DMATT_agitata_c upper bound [fraction_reaction] <=> Geranyldiphosphate0 [agitata_c] + H+0 [agitata_c] + PPi0 [agitata_c] + 0.01 agitata_DMATT_agitata_c lower bound [fraction_reaction]. GPPSYN-RXN (EC 2.5.1.1), encoded by agitata_NZ_KI912532_1_3431477_3432358.
- D-Erythrose4-phosphate0 [agitata_c] + H2O0 [agitata_c] + NAD0 [agitata_c] + 0.01 agitata_E4PD_agitata_c upper bound [fraction_reaction] <=> 4-Phosphoerythronate0 [agitata_c] + 2 H+0 [agitata_c] + NADH0 [agitata_c] + 0.01 agitata_E4PD_agitata_c lower bound [fraction_reaction]. D-erythrose 4-phosphate:NAD+ oxidoreductase (EC 1.2.1.72), encoded by agitata_NZ_KI912532_1_317115_318116 or agitata_NZ_KI912532_1_318216_319217.
- 2 S-Adenosyl-L-methionine0 [agitata_c] + UroporphyrinogenIII0 [agitata_c] + 0.01 agitata_UPP3MT_agitata_c upper bound [fraction_reaction] <=> 2 S-Adenosyl-homocysteine0 [agitata_c] + Precorrin 20 [agitata_c] + H+0 [agitata_c] + 0.01 agitata_UPP3MT_agitata_c lower bound [fraction_reaction]. S-adenosyl-L-methionine:uroporphyrin-III C-methyltransferase (EC 2.1.1.107), encoded by agitata_NZ_KI912532_1_3582921_3583655.
- 2-Octaprenyl-6-hydroxyphenol0 [agitata_c] + S-Adenosyl-L-methionine0 [agitata_c] + 0.01 agitata_OHPHM_agitata_c upper bound [fraction_reaction] <=> 2-Octaprenyl-6-methoxyphenol0 [agitata_c] + S-Adenosyl-homocysteine0 [agitata_c] + H+0 [agitata_c] + 0.01 agitata_OHPHM_agitata_c lower bound [fraction_reaction]. S-adenosyl-L-methionine:3-(all-trans-octaprenyl)benzene-1,2-diol 2-O-methyltransferase (EC 2.1.1.222), encoded by agitata_NZ_KI912532_1_3338645_3339340.
- S-Adenosyl-L-methionine0 [agitata_c] + Cobalt-precorrin 5B0 [agitata_c] + 0.01 agitata_CODSCL5BMT_agitata_c upper bound [fraction_reaction] <=> S-Adenosyl-homocysteine0 [agitata_c] + Cobalt-precorrin 60 [agitata_c] + 0.01 agitata_CODSCL5BMT_agitata_c lower bound [fraction_reaction]. S-adenosyl-L-methionine:cobalt-precorrin-5B (C1)-methyltransferase (EC 2.1.1.195), encoded by agitata_NZ_KI912532_1_1082342_1081275.
- 2-Octaprenyl-3-methyl-5-hydroxy-6-methoxy-1,4-benzoquinol0 [agitata_c] + S-Adenosyl-L-methionine0 [agitata_c] + 0.01 agitata_DMQMT_agitata_c upper bound [fraction_reaction] <=> S-Adenosyl-homocysteine0 [agitata_c] + H+0 [agitata_c] + Ubiquinol-80 [agitata_c] + 0.01 agitata_DMQMT_agitata_c lower bound [fraction_reaction]. 5-demethylubiquinone-8 methyltransferase (EC 2.1.1.64), encoded by agitata_NZ_KI912532_1_3338645_3339340.
- 4 H+0 [agitata_c] + UroporphyrinogenIII0 [agitata_c] + 0.01 agitata_UPPDC1_agitata_c upper bound [fraction_reaction] => 4 CO20 [agitata_c] + CoproporphyrinogenIII0 [agitata_c]. Uroporphyrinogen-III carboxy-lyase (EC 4.1.1.37), encoded by agitata_NZ_KI912532_1_848240_847203.
- ATP0 [agitata_c] + CO20 [agitata_c] + 7-8-Diaminononanoate0 [agitata_c] + 0.01 agitata_DBTS_agitata_c upper bound [fraction_reaction] => ADP0 [agitata_c] + Dethiobiotin0 [agitata_c] + 3 H+0 [agitata_c] + Phosphate0 [agitata_c]. 7,8-Diaminononanoate:carbon-dioxide cyclo-ligase (EC 6.3.3.3), encoded by agitata_NZ_KI912532_1_2204607_2203957.
- L-Alanine0 [agitata_c] + H+0 [agitata_c] + Pimeloyl-CoA0 [agitata_c] + 0.01 agitata_AOXSr_agitata_c upper bound [fraction_reaction] => 8-Amino-7-oxononanoate0 [agitata_c] + CO20 [agitata_c] + CoA0 [agitata_c]. 6-Carboxyhexanoyl-CoA:L-alanine C-carboxyhexanoyltransferase (decarboxylating) (EC 2.3.1.47), encoded by agitata_NZ_KI912532_1_2207186_2206092.
- 8-Amino-7-oxononanoate0 [agitata_c] + S-Adenosyl-L-methionine0 [agitata_c] + 0.01 agitata_AMAOTr_agitata_c upper bound [fraction_reaction] <=> S-Adenosyl-4-methylthio-2-oxobutanoate0 [agitata_c] + 7-8-Diaminononanoate0 [agitata_c] + 0.01 agitata_AMAOTr_agitata_c lower bound [fraction_reaction]. S-Adenosyl-L-methionine:8-amino-7-oxononanoate aminotransferase (EC 2.6.1.62), encoded by agitata_NZ_KI912532_1_2209674_2208457.
- ATP0 [agitata_c] + CoA0 [agitata_c] + Pimelate0 [agitata_c] + 0.01 agitata_CHCOAL_agitata_c upper bound [fraction_reaction] => AMP0 [agitata_c] + H+0 [agitata_c] + Pimeloyl-CoA0 [agitata_c] + PPi0 [agitata_c]. 6-Carboxyhyxanoate:CoA ligase (AMP-forming) (EC 6.2.1.14), encoded by agitata_NZ_KI912532_1_2909158_2911848.
- CoproporphyrinogenIII0 [agitata_c] + 2 H+0 [agitata_c] + O20 [agitata_c] + 0.01 agitata_CPPPGO_agitata_c upper bound [fraction_reaction] => 2 CO20 [agitata_c] + 2 H2O0 [agitata_c] + ProtoporphyrinogenIX0 [agitata_c]. Coproporphyrinogen:oxygen oxidoreductase(decarboxylating) (EC 1.3.3.3), encoded by agitata_NZ_KI912532_1_1439519_1438626.
- H2O0 [agitata_c] + NADP0 [agitata_c] + 0.01 agitata_N2PH_agitata_c upper bound [fraction_reaction] => NAD0 [agitata_c] + Phosphate0 [agitata_c]. NADP+ 2'-phosphohydrolase (EC 3.1.3.2), encoded by agitata_NZ_KI912532_1_2383182_2383916.
- ATP0 [agitata_c] + NAD0 [agitata_c] + 0.01 agitata_NADK_agitata_c upper bound [fraction_reaction] => ADP0 [agitata_c] + H+0 [agitata_c] + NADP0 [agitata_c]. ATP:NAD+ 2'-phosphotransferase (EC 2.7.1.23), encoded by agitata_NZ_KI912532_1_42194_41334.
- (R)-4'-Phosphopantothenoyl-Lysteine0 [agitata_c] + H+0 [agitata_c] + 0.01 agitata_PPCDC_agitata_c upper bound [fraction_reaction] => CO20 [agitata_c] + Phosphopantetheine0 [agitata_c]. N-[(R)-4'-Phosphopantothenoyl]-L-cysteine carboxy-lyase (EC 4.1.1.36), encoded by agitata_NZ_KI912532_1_3503578_3502409.
- H+0 [agitata_c] + PRPP0 [agitata_c] + Quinolinate0 [agitata_c] + 0.01 agitata_NNDPR_agitata_c lower bound [fraction_reaction] => CO20 [agitata_c] + Nicotinate ribonucleotide0 [agitata_c] + PPi0 [agitata_c]. Nicotinate-nucleotide:pyrophosphate phosphoribosyltransferase (carboxylating) (EC 2.4.2.19), encoded by agitata_NZ_KI912532_1_2804379_2805209.
- Dimethylbenzimidazole0 [agitata_c] + Nicotinate ribonucleotide0 [agitata_c] + 0.01 agitata_NNDMBRT_agitata_c upper bound [fraction_reaction] <=> alpha-Ribazole 5'-phosphate0 [agitata_c] + H+0 [agitata_c] + Niacin0 [agitata_c] + 0.01 agitata_NNDMBRT_agitata_c lower bound [fraction_reaction]. Nicotinate-nucleotide:dimethylbenzimidazole phospho-D-ribosyltransferase (EC 2.4.2.21), encoded by agitata_NZ_KI912532_1_700346_699321.
- alpha-Ribazole 5'-phosphate0 [agitata_c] + H2O0 [agitata_c] + 0.01 agitata_RZ5PP_agitata_c upper bound [fraction_reaction] => Phosphate0 [agitata_c] + alpha-Ribazole0 [agitata_c]. R04594 (EC 3.1.3.73), no gene assigned.
- H2O0 [agitata_c] + 4-(Phosphonooxy)-threonine0 [agitata_c] + 0.01 agitata__4HTHRS_agitata_c upper bound [fraction_reaction] <=> 4-Hydroxy-L-threonine0 [agitata_c] + Phosphate0 [agitata_c] + 0.01 agitata__4HTHRS_agitata_c lower bound [fraction_reaction]. O-Phospho-4-hydroxy-L-threonine phospho-lyase (adding water) (EC 4.2.3.1), encoded by agitata_NZ_KI912532_1_2807402_2806044.
- Adenosylcobinamide-GDP0 [agitata_c] + alpha-Ribazole0 [agitata_c] + 0.01 agitata_ADOCBLS_agitata_c upper bound [fraction_reaction] <=> Calomide0 [agitata_c] + GMP0 [agitata_c] + H+0 [agitata_c] + 0.01 agitata_ADOCBLS_agitata_c lower bound [fraction_reaction]. R05223 (EC 2.7.8.26), no gene assigned.
- 5-Amino-6--5-phosphoribitylaminouracil0 [agitata_c] + NADP0 [agitata_c] + 0.01 agitata_APRAUR_agitata_c upper bound [fraction_reaction] <=> 5-Amino-6--5-phosphoribosylaminouracil0 [agitata_c] + H+0 [agitata_c] + NADPH0 [agitata_c] + 0.01 agitata_APRAUR_agitata_c lower bound [fraction_reaction]. 5-amino-6-(5-phosphoribitylamino)uracil:NADP+ 1'-oxidoreductase (EC 1.1.1.193), encoded by agitata_NZ_KI912532_1_1530958_1531923.
- 2,5-Diamino-6-(5'-phosphoribosylamino)-4-pyrimidineone0 [agitata_c] + H2O0 [agitata_c] + H+0 [agitata_c] + 0.01 agitata_DHPPDA2_agitata_c upper bound [fraction_reaction] => 5-Amino-6--5-phosphoribosylaminouracil0 [agitata_c] + NH30 [agitata_c]. 2,5-Diamino-6-hydroxy-4-(5-phosphoribosylamino)-pyrimidine 2-aminohydrolase (EC 3.5.4.26), encoded by agitata_NZ_KI912532_1_1530982_1532043.
- ATP0 [agitata_c] + Deamido-NAD0 [agitata_c] + NH30 [agitata_c] + 0.01 agitata_NADS1_agitata_c upper bound [fraction_reaction] => AMP0 [agitata_c] + 2 H+0 [agitata_c] + NAD0 [agitata_c] + PPi0 [agitata_c]. deamido-NAD+:ammonia ligase (AMP-forming) (EC 6.3.5.1), encoded by agitata_NZ_KI912532_1_3297935_3296334.
- Glyceraldehyde3-phosphate0 [agitata_c] + H+0 [agitata_c] + Pyruvate0 [agitata_c] + 0.01 agitata_DXPS_agitata_c upper bound [fraction_reaction] => CO20 [agitata_c] + 1-deoxy-D-xylulose5-phosphate0 [agitata_c]. 1-Deoxy-D-xylulose-5-phosphate pyruvate-lyase (carboxylating) (EC 2.2.1.7, 4.1.3.37), encoded by agitata_NZ_KI912532_1_3432398_3434218.
- 2-C-methyl-D-erythritol4-phosphate0 [agitata_c] + NADP0 [agitata_c] + 0.01 agitata_DXPRIi_agitata_c upper bound [fraction_reaction] <=> 1-deoxy-D-xylulose5-phosphate0 [agitata_c] + H+0 [agitata_c] + NADPH0 [agitata_c] + 0.01 agitata_DXPRIi_agitata_c lower bound [fraction_reaction]. 1-Deoxy-D-xylulose-5-phosphate isomeroreductase (EC 1.1.1.267), encoded by agitata_NZ_KI912532_1_2845381_2844203.
- FMN0 [agitata_c] + 2 H+0 [agitata_c] + NADH0 [agitata_c] + 0.01 agitata_FMNRx_agitata_c lower bound [fraction_reaction] => FMNH20 [agitata_c] + NAD0 [agitata_c]. FMNH2:NAD+ oxidoreductase (EC 1.5.1.39), no gene assigned.
- FMN0 [agitata_c] + 2 H+0 [agitata_c] + NADPH0 [agitata_c] + 0.01 agitata_FLDO_agitata_c lower bound [fraction_reaction] => FMNH20 [agitata_c] + NADP0 [agitata_c]. FMNH2:NADP+ oxidoreductase (EC 1.5.1.39), no gene assigned.
- NADP0 [agitata_c] + Pantoate0 [agitata_c] + 0.01 agitata_DPR_agitata_c upper bound [fraction_reaction] <=> 2-Dehydropantoate0 [agitata_c] + H+0 [agitata_c] + NADPH0 [agitata_c] + 0.01 agitata_DPR_agitata_c lower bound [fraction_reaction]. (R)-Pantoate:NADP+ 2-oxidoreductase, no gene assigned.
- 3-Methyl-2-oxobutanoate0 [agitata_c] + H2O0 [agitata_c] + 5-10-Methylenetetrahydrofolate0 [agitata_c] + 0.01 agitata_MOHMT_agitata_c upper bound [fraction_reaction] <=> 2-Dehydropantoate0 [agitata_c] + Tetrahydrofolate0 [agitata_c] + 0.01 agitata_MOHMT_agitata_c lower bound [fraction_reaction]. 5,10-Methylenetetrahydrofolate:3-methyl-2-oxobutanoate hydroxymethyltransferase (EC 2.1.2.11), encoded by agitata_NZ_KI912532_1_3530052_3530861.
- L-Glutamyl-tRNA-Glu0 [agitata_c] + H+0 [agitata_c] + NADPH0 [agitata_c] + 0.01 agitata_GLUTRR_agitata_c upper bound [fraction_reaction] => L-Glutamate1-semialdehyde0 [agitata_c] + NADP0 [agitata_c] + tRNA-Glu0 [agitata_c]. L-glutamate-semialdehyde: NADP+ oxidoreductase(L-glutamyl-tRNA(Glu)-forming) (EC 1.2.1.70), encoded by agitata_NZ_KI912532_1_1419573_1420796.
- 5-Aminolevulinate0 [agitata_c] + 0.01 agitata_G1SAT_agitata_c upper bound [fraction_reaction] <=> L-Glutamate1-semialdehyde0 [agitata_c] + 0.01 agitata_G1SAT_agitata_c lower bound [fraction_reaction]. (S)-4-Amino-5-oxopentanoate 4,5-aminomutase (EC 5.4.3.8), encoded by agitata_NZ_KI912532_1_1206614_1205367.
- ATP0 [agitata_c] + L-Glutamate0 [agitata_c] + tRNA-Glu0 [agitata_c] + 0.01 agitata_GLUTRS_agitata_c upper bound [fraction_reaction] => AMP0 [agitata_c] + L-Glutamyl-tRNA-Glu0 [agitata_c] + H+0 [agitata_c] + PPi0 [agitata_c]. L-glutamate:tRNA(Glu) ligase (AMP-forming) (EC 6.1.1.17), encoded by agitata_NZ_KI912532_1_3193441_3194823.
- 2 6-7-Dimethyl-8--1-D-ribityllumazine0 [agitata_c] + H+0 [agitata_c] + 0.01 agitata_RBFSb_agitata_c upper bound [fraction_reaction] => 4--1-D-Ribitylamino-5-aminouracil0 [agitata_c] + Riboflavin0 [agitata_c]. 6,7-Dimethyl-8-(1-D-ribityl)lumazine:6,7-dimethyl-8-(1-D-ribityl)lumazine 2,3-butanediyltransferase (EC 2.5.1.9), no gene assigned.
- ATP0 [agitata_c] + Riboflavin0 [agitata_c] + 0.01 agitata_RBFK_agitata_c upper bound [fraction_reaction] => ADP0 [agitata_c] + FMN0 [agitata_c] + H+0 [agitata_c]. ATP:riboflavin 5'-phosphotransferase (EC 2.7.1.26), encoded by agitata_NZ_KI912532_1_2066535_2067404.
- Adenosyl cobinamide phosphate0 [agitata_c] + GTP0 [agitata_c] + 0.01 agitata_ACBIPGT_agitata_c upper bound [fraction_reaction] <=> Adenosylcobinamide-GDP0 [agitata_c] + PPi0 [agitata_c] + 0.01 agitata_ACBIPGT_agitata_c lower bound [fraction_reaction]. R05222 (EC 2.7.7.62), no gene assigned.
- H2O0 [agitata_c] + Guanosine 3',5'-bis(diphosphate)0 [agitata_c] + 0.01 agitata_PPGPPDP_agitata_c upper bound [fraction_reaction] => GDP0 [agitata_c] + PPi0 [agitata_c]. guanosine-3',5'-bis(diphosphate) 3'-diphosphohydrolase (EC 3.1.7.2), encoded by agitata_NZ_KI912532_1_3060670_3058556.
- ATP0 [agitata_c] + GDP0 [agitata_c] + 0.01 agitata_GDPDPK_agitata_c upper bound [fraction_reaction] => AMP0 [agitata_c] + 2 H+0 [agitata_c] + Guanosine 3',5'-bis(diphosphate)0 [agitata_c]. GDPPYPHOSKIN-RXN.c (EC 2.7.6.5), encoded by agitata_NZ_KI912532_1_1264594_1266519 or agitata_NZ_KI912532_1_3060592_3058556.
- GTP0 [agitata_c] + H2O0 [agitata_c] + 0.01 agitata_GTPCI_agitata_c upper bound [fraction_reaction] => 7,8-Dihydroneopterin 3'-triphosphate0 [agitata_c] + Formate0 [agitata_c] + 2 H+0 [agitata_c]. GTP 7,8-8,9-dihydrolase (EC 3.5.4.16), encoded by agitata_NZ_KI912532_1_3434275_3435048 or agitata_NZ_KI912532_1_389868_389116.
- GTP0 [agitata_c] + 3 H2O0 [agitata_c] + 0.01 agitata_GTPCII2_agitata_c upper bound [fraction_reaction] => 2,5-Diamino-6-(5'-phosphoribosylamino)-4-pyrimidineone0 [agitata_c] + Formate0 [agitata_c] + 3 H+0 [agitata_c] + PPi0 [agitata_c]. GTP 7,8-8,9-dihydrolase (diphosphate-forming) (EC 3.5.4.25), encoded by agitata_NZ_KI912532_1_1346040_1344955.
- ATP0 [agitata_c] + CoA0 [agitata_c] + Succinylbenzoate0 [agitata_c] + 0.01 agitata_SUCBZL_agitata_c upper bound [fraction_reaction] => AMP0 [agitata_c] + H+0 [agitata_c] + PPi0 [agitata_c] + Succinylbenzoyl-CoA0 [agitata_c]. O-Succinylbenzoate:CoA ligase (AMP-forming) (EC 6.2.1.26), encoded by agitata_NZ_KI912532_1_615450_613840.
- 2 S-Adenosyl-L-methionine0 [agitata_c] + CoproporphyrinogenIII0 [agitata_c] + 0.01 agitata_CPPPGO2_agitata_c upper bound [fraction_reaction] => 2 CO20 [agitata_c] + 2 5'-Deoxyadenosine0 [agitata_c] + 2 L-Methionine0 [agitata_c] + ProtoporphyrinogenIX0 [agitata_c]. coproporphyrinogen-III:S-adenosyl-L-methionine oxidoreductase(decarboxylating) (EC 1.3.98.3), encoded by agitata_NZ_KI912532_1_2022717_2023688.
- ATP0 [agitata_c] + PAN0 [agitata_c] + 0.01 agitata_PNTK_agitata_c upper bound [fraction_reaction] => 4-phosphopantothenate0 [agitata_c] + ADP0 [agitata_c] + H+0 [agitata_c]. ATP:pantothenate 4'-phosphotransferase (EC 2.7.1.33), encoded by agitata_NZ_KI912532_1_1325754_1326461.
- 4-phosphopantothenate0 [agitata_c] + CTP0 [agitata_c] + L-Cysteine0 [agitata_c] + 0.01 agitata_PPNCL2_agitata_c upper bound [fraction_reaction] => (R)-4'-Phosphopantothenoyl-Lysteine0 [agitata_c] + CMP0 [agitata_c] + 2 H+0 [agitata_c] + PPi0 [agitata_c]. (R)-4'-Phosphopantothenate:L-cysteine ligase (EC 6.3.2.5), encoded by agitata_NZ_KI912532_1_3503578_3502409.
- ATP0 [agitata_c] + Dephospho-CoA0 [agitata_c] + 0.01 agitata_DPCOAK_agitata_c upper bound [fraction_reaction] => ADP0 [agitata_c] + CoA0 [agitata_c] + H+0 [agitata_c]. ATP:dephospho-CoA 3'-phosphotransferase (EC 2.7.1.24), encoded by agitata_NZ_KI912532_1_1372040_1372660.
- ATP0 [agitata_c] + GTP0 [agitata_c] + 0.01 agitata_GTPDPK_agitata_c upper bound [fraction_reaction] => AMP0 [agitata_c] + Guanosine 5'-triphosphate,3'-diphosphate0 [agitata_c] + 2 H+0 [agitata_c]. ATP:GTP 3'-diphosphotransferase (EC 2.7.6.5), encoded by agitata_NZ_KI912532_1_1264594_1266519 or agitata_NZ_KI912532_1_3060592_3058556.
- L-Aspartate0 [agitata_c] + O20 [agitata_c] + 0.01 agitata_ASPO6_agitata_c upper bound [fraction_reaction] => H2O20 [agitata_c] + H+0 [agitata_c] + Iminoaspartate0 [agitata_c]. L-aspartate:oxygen oxidoreductase (EC 1.4.3.16), encoded by agitata_NZ_KI912532_1_2236645_2238426 or agitata_NZ_KI912532_1_2704821_2703274.
- Glycerone-phosphate0 [agitata_c] + Iminoaspartate0 [agitata_c] + 0.01 agitata_QULNS_agitata_c lower bound [fraction_reaction] => 2 H2O0 [agitata_c] + Phosphate0 [agitata_c] + Quinolinate0 [agitata_c]. glycerone phosphate:iminosuccinate alkyltransferase (cyclizing) (EC 2.5.1.72), encoded by agitata_NZ_KI912532_1_1302051_1300996.
- ATP0 [agitata_c] + gamma-Glutamylcysteine0 [agitata_c] + Glycine0 [agitata_c] + 0.01 agitata_GTHS_agitata_c upper bound [fraction_reaction] => ADP0 [agitata_c] + GSH0 [agitata_c] + H+0 [agitata_c] + Phosphate0 [agitata_c]. gamma-L-glutamyl-L-cysteine:glycine ligase (ADP-forming) (EC 6.3.2.3), encoded by agitata_NZ_KI912532_1_871233_872174.
- Chorismate0 [agitata_c] + 0.01 agitata_CHRPL_agitata_c lower bound [fraction_reaction] => 4-Hydroxybenzoate0 [agitata_c] + Pyruvate0 [agitata_c]. chorismate pyruvate-lyase (4-hydroxybenzoate-forming) (EC 4.1.3.40), encoded by agitata_NZ_KI912532_1_3559748_3559221.
- Chorismate0 [agitata_c] + L-Glutamine0 [agitata_c] + 0.01 agitata_ADCS_agitata_c upper bound [fraction_reaction] <=> ADC0 [agitata_c] + L-Glutamate0 [agitata_c] + 0.01 agitata_ADCS_agitata_c lower bound [fraction_reaction]. chorismate:L-glutamine aminotransferase (EC 2.6.1.85, 6.3.5.8), encoded by (agitata_NZ_KI912532_1_1706145_1707605 or agitata_NZ_KI912532_1_3457826_3456345) and agitata_NZ_KI912532_1_1708817_1709380.
- ADC0 [agitata_c] + 0.01 agitata_ADCL_agitata_c upper bound [fraction_reaction] => ABEE0 [agitata_c] + H+0 [agitata_c] + Pyruvate0 [agitata_c]. 4-amino-4-deoxychorismate pyruvate-lyase (EC 4.1.3.38), encoded by agitata_NZ_KI912532_1_3457826_3456345.
- 2-Oxoglutarate0 [agitata_c] + 4-(Phosphonooxy)-threonine0 [agitata_c] + 0.01 agitata_OHPBAT_agitata_c upper bound [fraction_reaction] <=> L-Glutamate0 [agitata_c] + 2-Oxo-3-hydroxy-4-phosphobutanoate0 [agitata_c] + 0.01 agitata_OHPBAT_agitata_c lower bound [fraction_reaction]. O-Phospho-4-hydroxy-L-threonine:2-oxoglutarate aminotransferase (EC 2.6.1.52), encoded by agitata_NZ_KI912532_1_2003982_2005028 or agitata_NZ_KI912532_1_3333794_3332721.
- 4-Amino-2-methyl-5-diphosphomethylpyrimidine0 [agitata_c] + 4-Methyl-5--2-phosphoethyl-thiazole0 [agitata_c] + 0.01 agitata_TMPPP_agitata_c upper bound [fraction_reaction] => PPi0 [agitata_c] + Thiamine phosphate0 [agitata_c]. 2-methyl-4-amino-5-hydroxymethylpyrimidine-diphosphate:4-methyl-5-(2-phosphoethyl)-thiazole 2-methyl-4-aminopyridine-5-methenyltransferase (EC 2.5.1.3), encoded by agitata_NZ_KI912532_1_1207246_1206620.
- 4-ytidine5-diphospho-2-C-methyl-D-erythritol0 [agitata_c] + ATP0 [agitata_c] + 0.01 agitata_CDPMEK_agitata_c upper bound [fraction_reaction] => 2-phospho-4-ytidine5-diphospho-2-C-methyl-D-erythritol0 [agitata_c] + ADP0 [agitata_c] + H+0 [agitata_c]. ATP:4-(Cytidine 5'-diphospho)-2-C-methyl-D-erythritol 2-phosphotransferase (EC 2.7.1.148), encoded by agitata_NZ_KI912532_1_1352736_1351930.
- D-Ribulose5-phosphate0 [agitata_c] + 0.01 agitata_DB4PS_agitata_c upper bound [fraction_reaction] => 3-4-dihydroxy-2-butanone4-phosphate0 [agitata_c] + Formate0 [agitata_c] + H+0 [agitata_c]. D-ribulose 5-phosphate formate-lyase (L-3,4-dihydroxybutan-2-one 4-phosphate-forming) (EC 4.1.99.12), encoded by agitata_NZ_KI912532_1_1346040_1344982.
- Farnesyldiphosphate0 [agitata_c] + 5 Isopentenyldiphosphate0 [agitata_c] + 0.01 agitata_OCTDPS_agitata_c upper bound [fraction_reaction] => 5 H+0 [agitata_c] + Farnesylfarnesylgeraniol0 [agitata_c] + 5 PPi0 [agitata_c]. (2E,6E)-farnesyl-diphosphate:isopentenyl-diphosphate farnesyltranstransferase (adding 5 isopentenyl units) (EC 2.5.1.90), encoded by agitata_NZ_KI912532_1_282575_281613.
- Fe2+0 [agitata_c] + Sirohydrochlorin0 [agitata_c] + 0.01 agitata_SHCHF_agitata_c lower bound [fraction_reaction] => 2 H+0 [agitata_c] + Siroheme [agitata_c]. S-Adenosyl-L-methionine:uroporphyrin-III C-methyltransferase (EC 4.99.1.4), no gene assigned.
- Adenosyl cobinamide0 [agitata_c] + ATP0 [agitata_c] + 0.01 agitata_ADOCBIK_agitata_c upper bound [fraction_reaction] => Adenosyl cobinamide phosphate0 [agitata_c] + ADP0 [agitata_c] + H+0 [agitata_c]. R05221 (EC 2.7.1.156), no gene assigned.
- Glyceraldehyde3-phosphate0 [agitata_c] + L-Glutamine0 [agitata_c] + D-Ribulose5-phosphate0 [agitata_c] + 0.01 agitata_PYDXS_agitata_c upper bound [fraction_reaction] => L-Glutamate0 [agitata_c] + 3 H2O0 [agitata_c] + H+0 [agitata_c] + Phosphate0 [agitata_c] + Pyridoxal phosphate [agitata_c]. Pyridoxal 5-phosphate synthase (EC 4.3.3.6), no gene assigned.
- 0.01 album_rxn00377_album_c upper bound [fraction_reaction] + H2O-e [album_c] + Formylglutathione [album_c] => H-e [album_c] + GSH [album_c] + Formate-e [album_c]. S-Formylglutathione hydrolase (EC 3.1.2.12, 3.1.2.6), encoded by album_Malb_201.